Pathway: Riboflavin metabolism - Haloplanus rubicundus CBA1113
KEGG pathway haj00740
Organism: Haloplanus rubicundus CBA1113 (Prokaryotes > Archaea > Methanobacteriota > Haloplanus)
Projected from a reference pathway through KEGG orthologs, so not all of it need apply to this organism.
Class: Metabolism > Metabolism of cofactors and vitamins

Riboflavin biosynthesis, fungi, GTP => riboflavin/FMN/FAD (module M00911, partly present):
1. GTP => 2,5-Diamino-6-(5-phospho-D-ribosylamino)pyrimidin-4(3H)-one. Reaction R00425. No gene is listed for this step.
2. 2,5-Diamino-6-(5-phospho-D-ribosylamino)pyrimidin-4(3H)-one => 2,5-Diamino-6-(5-phospho-D-ribitylamino)pyrimidin-4(3H)-one. 2,5-Diamino-6-(5-phospho-D-ribosylamino)pyrimidin-4(3H)-one + NADH + H+ <=> 2,5-Diamino-6-(5-phospho-D-ribitylamino)pyrimidin-4(3H)-one + NAD+ (R09375, EC 1.1.1.302). Catalysed by 2,5-diamino-6-(ribosylamino)-4(3H)-pyrimidinone 5'-phosphate reductase: DU500_15825. Alternatively: 2,5-Diamino-6-(5-phospho-D-ribosylamino)pyrimidin-4(3H)-one + NADPH + H+ <=> 2,5-Diamino-6-(5-phospho-D-ribitylamino)pyrimidin-4(3H)-one + NADP+ (R09376, EC 1.1.1.302). Catalysed by 2,5-diamino-6-(ribosylamino)-4(3H)-pyrimidinone 5'-phosphate reductase: DU500_15825.
3. 2,5-Diamino-6-(5-phospho-D-ribitylamino)pyrimidin-4(3H)-one => 5-Amino-6-(5'-phospho-D-ribitylamino)uracil. Reaction R09377. No gene is listed for this step.
4. 5-Amino-6-(5'-phospho-D-ribitylamino)uracil => 5-Amino-6-(1-D-ribitylamino)uracil. Reaction R07280. No gene is listed for this step.
5. New starting compound: D-Ribulose 5-phosphate => L-3,4-Dihydroxybutan-2-one 4-phosphate. D-Ribulose 5-phosphate <=> L-3,4-Dihydroxybutan-2-one 4-phosphate + Formate (R07281, EC 4.1.99.12). Catalysed by 3,4-dihydroxy 2-butanone 4-phosphate synthase: ribB (DU500_04895).
6. 5-Amino-6-(1-D-ribitylamino)uracil + L-3,4-Dihydroxybutan-2-one 4-phosphate => 6,7-Dimethyl-8-(D-ribityl)lumazine. 5-Amino-6-(1-D-ribitylamino)uracil + L-3,4-Dihydroxybutan-2-one 4-phosphate <=> 6,7-Dimethyl-8-(D-ribityl)lumazine + 2 H2O + Orthophosphate (R04457, EC 2.5.1.78). Catalysed by 6,7-dimethyl-8-ribityllumazine synthase: DU500_12110.
7. 6,7-Dimethyl-8-(D-ribityl)lumazine => Riboflavin. 2 6,7-Dimethyl-8-(D-ribityl)lumazine <=> Riboflavin + 5-Amino-6-(1-D-ribitylamino)uracil (R00066, EC 2.5.1.9). Catalysed by riboflavin synthase: DU500_00830.
8. Riboflavin => FMN. Reaction R00549. No gene is listed for this step.
9. FMN => FAD. ATP + FMN <=> Diphosphate + FAD (R00161, EC 2.7.7.2). Catalysed by FAD synthetase: DU500_10400.

Further reactions:
  GTP => 2-Amino-5-formylamino-6-(5-phospho-D-ribosylamino)pyrimidin-4(3H)-one. GTP + 3 H2O <=> 2-Amino-5-formylamino-6-(5-phospho-D-ribosylamino)pyrimidin-4(3H)-one + 2 Orthophosphate (R07306, EC 3.5.4.29). Catalysed by GTP cyclohydrolase IIa: DU500_09215.
  Riboflavin => FMN. CTP + Riboflavin <=> CDP + FMN (R08574, EC 2.7.1.161). Catalysed by riboflavin kinase, archaea type: DU500_04890.
  Dimethylallyl diphosphate => Dimethylallyl phosphate. Dimethylallyl diphosphate + H2O <=> Dimethylallyl phosphate + Orthophosphate (R12896, EC 3.6.1.-). Catalysed by ADP-ribose diphosphatase: DU500_04595, DU500_05110.
